One subsystem of AGORA 1.03 Citrobacter koseri ATCC BAA-895, a genome-scale metabolic model of Citrobacter koseri ATCC BAA-895: 13 reactions and 12 genes.

reaction | equation | compartment | EC | gene rule | PMID
glutamate racemase | D-Glutamate ⇌ L-glutamate(1-) | cytosol | 5.1.1.3 | 6666666.58943.peg.2604 | -
L-Alanine Transaminase | 2-Oxoglutarate + L-alanine ⇌ L-glutamate(1-) + pyruvate | cytosol | 2.6.1.2 | 6666666.58943.peg.440 | -
Glutamine Synthetase | ATP + L-glutamate(1-) + Ammonium → ADP + L-glutamine + H+ + phosphate | cytosol | 6.3.1.2 | 6666666.58943.peg.2709 | -
glutaminase | L-glutamine + H2O → L-glutamate(1-) + Ammonium | cytosol | 1.4.1.13, 1.4.7.1, 3.5.1.2 | 290338.8.peg.1301 | -
glutamate dehydrogenase (NADP) | L-glutamate(1-) + H2O + NADP+ ⇌ 2-Oxoglutarate + H+ + NADPH + Ammonium | cytosol | 1.4.1.13, 1.4.1.3, 1.4.1.4 | 6666666.58943.peg.1547 | -
4-aminobutyrate transaminase | 4-Aminobutanoate + 2-Oxoglutarate → L-glutamate(1-) + Succinic semialdehyde | cytosol | 2.6.1.19 | 6666666.58943.peg.4204 or 6666666.58943.peg.3459 | -
Glutamate mutase | L-glutamate(1-) ⇌ L-threo-3-Methylaspartate + H+ | cytosol | - | - | -
Methylaspartase | L-threo-3-Methylaspartate + H+ → Mesaconate + Ammonium | cytosol | - | - | -
Mesaconate hydratase | H2O + Mesaconate ⇌ (S)-Citramalate | cytosol | - | - | -
L-Glutamate:NADP+ oxidoreductase (transaminating) | 2 L-glutamate(1-) + NADP+ ⇌ 2-Oxoglutarate + L-glutamine + H+ + NADPH | cytosol | - | (6666666.58943.peg.281 or 6666666.58943.peg.3401 or 6666666.58943.peg.3976) and 6666666.58943.peg.3975 | -
glutamate synthase (NADPH) | 2-Oxoglutarate + L-glutamine + H+ + NADPH → 2 L-glutamate(1-) + NADP+ | cytosol | 1.4.1.13 | 6666666.58943.peg.3975 and 6666666.58943.peg.3976 | -
1-pyrroline-5-carboxylate dehydrogenase | 1-Pyrroline-5-carboxylate + 2 H2O + NAD+ → L-glutamate(1-) + H+ + NADH | cytosol | 1.2.1.88, 1.5.1.12 | 6666666.58943.peg.1757 | -
1-pyrroline-5-carboxylate dehydrogenase | L-Glutamate 5-semialdehyde + H2O + NAD+ → L-glutamate(1-) + 2 H+ + NADH | cytosol | 1.2.1.88, 1.5.1.12 | 6666666.58943.peg.1757 | -

Subsystem: Glutamate metabolism